KBase model GCF_000185965.1: Pyrimidine metabolism
Organism: Pseudoxanthomonas suwonensis 11-1
37 reactions and 34 genes.
The model file names no subsystems; reactions are grouped by the subsystem or pathway that their identifiers have in BiGG, VMH, KEGG or MetaCyc, so a group may be only a fragment of its pathway.

1. ATP:CMP phosphotransferase, EC 2.7.4.14, 2.7.4.25
   ATP + CMP + H+ <-> ADP + CDP  (cytosol)
   Genes: PSESU_RS06990
   KEGG R00512

2. 2'-Deoxycytidine diphosphate:oxidized-thioredoxin 2'-oxidoreductase, EC 1.17.4.1
   CDP + trdrd -> H2O + dCDP + trdox  (cytosol)
   Genes: PSESU_RS00270 or PSESU_RS00265
   KEGG R02024

3. ATP:dCDP phosphotransferase, EC 2.7.4.6
   ATP + dCDP <-> ADP + dCTP  (cytosol)
   Genes: PSESU_RS07045
   KEGG R02326

4. dCTP aminohydrolase, EC 3.5.4.13
   H2O + H+ + dCTP -> NH3 + dUTP  (cytosol)
   Genes: PSESU_RS09835
   KEGG R02325

5. ATP:dUDP phosphotransferase, EC 2.7.4.6
   ATP + dUDP <-> ADP + dUTP  (cytosol)
   Genes: PSESU_RS07045
   KEGG R02331

6. dUTP nucleotidohydrolase, EC 3.6.1.19, 3.6.1.23
   H2O + dUTP -> PPi + 2 H+ + dUMP  (cytosol)
   Genes: PSESU_RS00780
   KEGG R02100

7. ATP:deoxyuridine 5'-phosphotransferase, EC 2.7.1.21
   ATP + Deoxyuridine <-> ADP + H+ + dUMP  (cytosol)
   Genes: PSESU_RS14490
   KEGG R02099

8. 2'-Deoxyuridine 5'-monophosphate phosphohydrolase, EC 3.1.3.5
   H2O + dUMP -> Phosphate + Deoxyuridine  (cytosol)
   Genes: PSESU_RS07365 or PSESU_RS03930
   KEGG R02102

9. 5,10-Methylenetetrahydrofolate:dUMP C-methyltransferase, EC 2.1.1.45
   5-10-Methylenetetrahydrofolate + dUMP -> dTMP + Dihydrofolate  (cytosol)
   Genes: PSESU_RS02730
   KEGG R02101

10. Thymidylate 5'-phosphohydrolase, EC 3.1.3.35, 3.1.3.5
   H2O + dTMP -> Phosphate + Thymidine  (cytosol)
   Genes: PSESU_RS07365
   KEGG R01569

11. thymidine:phosphate deoxy-alpha-D-ribosyltransferase, EC 2.4.2.2, 2.4.2.4
   Phosphate + Thymidine <-> Thymine + deoxyribose-1-phosphate  (cytosol)
   Genes: PSESU_RS11935 and PSESU_RS02645
   KEGG R01570

12. ATP:thymidine 5'-phosphotransferase, EC 2.7.1.21
   ATP + Thymidine <-> ADP + H+ + dTMP  (cytosol)
   Genes: PSESU_RS14490
   KEGG R01567

13. ATP:dTMP phosphotransferase, EC 2.7.4.12, 2.7.4.13, 2.7.4.9
   ATP + H+ + dTMP <-> ADP + dTDP  (cytosol)
   Genes: PSESU_RS10010
   KEGG R02094

14. ATP:dTDP phosphotransferase, EC 2.7.4.6
   ATP + dTDP <-> ADP + TTP  (cytosol)
   Genes: PSESU_RS07045
   KEGG R02093

15. ATP:dCMP phosphotransferase, EC 2.7.4.14, 2.7.4.25
   ATP + H+ + dCMP <-> ADP + dCDP  (cytosol)
   Genes: PSESU_RS06990
   KEGG R01665

16. NADPH:oxidized-thioredoxin oxidoreductase, EC 1.6.4.5, 1.8.1.9
   NADPH + H+ + trdox <-> NADP + trdrd  (cytosol)
   Genes: PSESU_RS01705 and PSESU_RS07780
   KEGG R02016

17. 2'-Deoxyuridine 5'-diphosphate:oxidized-thioredoxin 2'-oxidoreductase, EC 1.17.4.1
   UDP + trdrd -> H2O + dUDP + trdox  (cytosol)
   Genes: PSESU_RS00270 or PSESU_RS00265
   KEGG R02018

18. ATP:CDP phosphotransferase, EC 2.7.4.6
   ATP + CDP <-> ADP + CTP  (cytosol)
   Genes: PSESU_RS07045
   KEGG R00570

19. UTP:ammonia ligase(ADP-forming), EC 6.3.4.2
   ATP + NH3 + UTP <-> ADP + Phosphate + CTP + 2 H+  (cytosol)
   Genes: PSESU_RS04445
   KEGG R00571

20. CTP aminohydrolase, EC 3.5.4.13
   H2O + CTP + H+ -> NH3 + UTP  (cytosol)
   Genes: PSESU_RS09835
   KEGG R00568

21. UTP:L-glutamine amido-ligase (ADP-forming), EC 6.3.4.2
   H2O + ATP + L-Glutamine + UTP -> ADP + Phosphate + L-Glutamate + CTP + 2 H+  (cytosol)
   Genes: PSESU_RS04445
   KEGG R00573

22. ATP:UDP phosphotransferase, EC 2.7.4.6
   ATP + UDP <-> ADP + UTP  (cytosol)
   Genes: PSESU_RS07045
   KEGG R00156

23. 2'-Deoxycytidine 5'-monophosphate phosphohydrolase, EC 3.1.3.-, 3.1.3.5
   H2O + dCMP -> Phosphate + Deoxycytidine  (cytosol)
   Genes: PSESU_RS07365
   KEGG R01664

24. Cytosine aminohydrolase, EC 3.5.4.1
   H2O + H+ + Cytosine -> NH3 + Uracil  (cytosol)
   Genes: PSESU_RS01325
   KEGG R00974

25. uracil hydro-lyase (adding D-ribose 5-phosphate;pseudouridine-5'-phosphate-forming), EC 3.2.-.-, 4.2.1.70
   Uracil + ribose-5-phosphate -> H2O + Pseudouridine 5'-phosphate  (cytosol)
   Genes: (PSESU_RS09175 and PSESU_RS13065 and PSESU_RS09580 and PSESU_RS09745) or (PSESU_RS01470 and PSESU_RS02785 and PSESU_RS08585 and PSESU_RS15370 and PSESU_RS06405)
   KEGG R01055

26. UMP:diphosphate phospho-alpha-D-ribosyltransferase, EC 2.4.2.9
   Uracil + PRPP -> PPi + H+ + UMP  (cytosol)
   Genes: PSESU_RS06000
   KEGG R00966

27. Uridine 5'-monophosphate phosphohydrolase, EC 3.1.3.5
   H2O + UMP -> Phosphate + Uridine  (cytosol)
   Genes: PSESU_RS07365
   KEGG R00963

28. ATP:UMP phosphotransferase, EC 2.7.4.14, 2.7.4.22, 2.7.4.4
   ATP + H+ + UMP -> ADP + UDP  (cytosol)
   KEGG R00158

29. Orotidine-5'-phosphate:diphosphate phospho-alpha-D-ribosyl-transferase, EC 2.4.2.10
   PRPP + Orotate -> PPi + H+ + Orotidylic acid  (cytosol)
   Genes: PSESU_RS00795
   KEGG R01870

30. orotidine-5'-phosphate carboxy-lyase (UMP-forming), EC 4.1.1.23
   H+ + Orotidylic acid -> CO2 + UMP  (cytosol)
   Genes: PSESU_RS14655
   KEGG R00965

31. (S)-Dihydroorotate amidohydrolase, EC 3.5.2.3
   H2O + S-Dihydroorotate <-> H+ + N-Carbamoyl-L-aspartate  (cytosol)
   Genes: PSESU_RS06090
   KEGG R01993

32. Cytidine-5'-monophosphate phosphohydrolase, EC 3.1.3.5, 3.1.3.91
   H2O + CMP -> Phosphate + Cytidine  (cytosol)
   Genes: PSESU_RS07365
   KEGG R00511

33. ITP:cytidine 5'-phosphotransferase, EC 2.7.1.48
   ITP + Cytidine <-> CMP + H+ + IDP  (cytosol)
   Genes: PSESU_RS06990
   KEGG R00962

34. 5-Methylcytosine aminohydrolase, EC 3.5.4.1
   H2O + H+ + 5-Methylcytosine -> NH3 + Thymine  (cytosol)
   Genes: PSESU_RS01325
   KEGG R01411

35. P1,P4-bis(5'-uridyl)-tetraphosphate uridylohydrolase, EC 3.6.1.17
   H2O + UppppU -> UTP + H+ + UMP  (cytosol)
   Genes: PSESU_RS10090
   KEGG R00969

36. hydrogen-carbonate:L-glutamine amido-ligase (ADP-forming, carbamate-phosphorylating), EC 6.3.5.5
   H2O + 2 ATP + L-Glutamine + H2CO3 -> 2 ADP + Phosphate + L-Glutamate + 2 H+ + Carbamoylphosphate  (cytosol)
   Genes: PSESU_RS08870 and PSESU_RS08865
   KEGG R00575

37. Carbamoyl-phosphate:L-aspartate carbamoyltransferase, EC 2.1.3.2
   L-Aspartate + Carbamoylphosphate -> Phosphate + H+ + N-Carbamoyl-L-aspartate  (cytosol)
   Genes: PSESU_RS10345
   KEGG R01397

Genes: PSESU_RS06990, PSESU_RS07045, PSESU_RS07365, PSESU_RS14655, PSESU_RS01325, PSESU_RS00795, PSESU_RS06090, PSESU_RS11935, PSESU_RS02645, PSESU_RS14490, PSESU_RS09175, PSESU_RS13065, PSESU_RS09580, PSESU_RS09745, PSESU_RS01470, PSESU_RS02785, PSESU_RS08585, PSESU_RS15370, PSESU_RS06405, PSESU_RS06000, PSESU_RS04445, PSESU_RS10345, PSESU_RS10090, PSESU_RS09835, PSESU_RS08870, PSESU_RS08865, PSESU_RS00270, PSESU_RS00265, PSESU_RS03930, PSESU_RS00780, PSESU_RS10010, PSESU_RS01705, PSESU_RS07780, PSESU_RS02730